One subsystem of Path2Models BMID000000140591, a genome-scale metabolic model of Liberibacter solanacearum (strain CLso-ZC1): 7 reactions and 6 genes.
The model assigns no subsystems; reactions are grouped by the KEGG pathway of their KEGG reaction, so a group may be only a fragment of its pathway. Arrows are two-way because the pipeline did not curate directions.

1. R07765, EC 1.3.1.93
   H(+) + NADH(2-) + (2E)-Octadecenoyl-[acp] ⇌ Octadecanoyl-[acyl-carrier protein] + NAD(+)  (intracellular)
   Genes: fabI or fabI
   KEGG R07765

2. R07764, EC 4.2.1.134
   H2O + (2E)-Octadecenoyl-[acp] ⇌ 3-Hydroxyoctadecanoyl-[acp]  (intracellular)
   Genes: fabZ
   KEGG R07764

3. R07763, EC 1.1.1.100
   H(+) + 3-Oxostearoyl-[acp] + NADPH ⇌ 3-Hydroxyoctadecanoyl-[acp] + NADP(+)  (intracellular)
   Genes: fabG
   KEGG R07763

4. R07759, EC 1.1.1.-, 1.1.1.211, 1.1.1.330
   H(+) + 3-oxooctadecanoyl-CoA(4-) + NADPH ⇌ 3-hydroxyoctadecanoyl-CoA(4-) + NADP(+)  (intracellular)
   Genes: fabG
   KEGG R07759

5. R07762, EC 2.3.1.179, 2.3.1.199, 2.3.1.41
   CO(2) + 3-Oxostearoyl-[acp] + holo-[acyl-carrier protein] ⇌ carboxyacetyl-[acyl-carrier protein] + palmitoyl-[acyl-carrier protein]  (intracellular)
   Genes: fabF or fabB
   KEGG R07762

6. Palmitoyl-CoA hydrolase, EC 3.1.2.2, 3.1.2.22
   H2O + palmitoyl-CoA ⇌ H(+) + palmitate + CoA  (intracellular)
   Genes: CKC_RS03540
   KEGG R01274

7. Stearoyl-CoA hydrolase, EC 3.1.2.2, 3.1.2.20
   H2O + stearoyl-CoA(4-) ⇌ H(+) + CoA + stearate  (intracellular)
   KEGG R08174

Subsystem: Biosynthesis of unsaturated fatty acids